# Cardiolipin Biosynthesis CL(14:0/i-16:0/17:0/i-22:0) (SMP0277977)

Organism: Mus musculus
Category: Metabolite Pathway / Metabolic

## Description
Cardiolipin (CL) is an important component of the inner mitochondrial membrane where it constitutes about 20% of the total lipid composition. It is essential for the optimal function of numerous enzymes that are involved in mitochondrial energy metabolism (Wikipedia). Cardiolipin biosynthesis occurs mainly in the mitochondria, but there also exists an alternative synthesis route for CDP-diacylglycerol that takes place in the endoplasmic reticulum. This second route may supplement this pathway. All membrane-localized enzymes are coloured dark green in the image. First, dihydroxyacetone phosphate (or glycerone phosphate) from glycolysis is used by the cytosolic enzyme glycerol-3-phosphate dehydrogenase [NAD(+)] to synthesize sn-glycerol 3-phosphate. Second, the mitochondrial outer membrane enzyme glycerol-3-phosphate acyltransferase esterifies an acyl-group to the sn-1 position of sn-glycerol 3-phosphate to form 1-acyl-sn-glycerol 3-phosphate (lysophosphatidic acid or LPA). Third, the enzyme 1-acyl-sn-glycerol-3-phosphate acyltransferase converts LPA into phosphatidic acid (PA or 1,2-diacyl-sn-glycerol 3-phosphate) by esterifying an acyl-group to the sn-2 position of the glycerol backbone. PA is then transferred to the inner mitochondrial membrane to continue cardiolipin synthesis. Fourth, magnesium-dependent phosphatidate cytidylyltransferase catalyzes the conversion of PA into CDP-diacylglycerol. Fifth, CDP-diacylglycerol--glycerol-3-phosphate 3-phosphatidyltransferase synthesizes phosphatidylglycerophosphate (PGP). Sixth, phosphatidylglycerophosphatase and protein-tyrosine phosphatase dephosphorylates PGP to form phosphatidylglycerol (PG). Last, cardiolipin synthase catalyzes the synthesis of cardiolipin by transferring a phosphatidyl group from a second CDP-diacylglycerol to PG. It requires a divalent metal cation cofactor.

## References
PMID 3027100, PMID 3755721, PMID 3015943, PMID 1721057, PMID 16682971, PMID 16141072